Secondary Metabolites: Threonine Biosynthesis from Aspartate (SMP0450177)

Organism: [Clostridium] citroniae WAL-17108
Category: Metabolite Pathway / Metabolic
Propagated by homology from SMP0000992

Summary
The biosynthesis of threonine starts with L-aspartic acid being phosphorylated by an ATP driven Aspartate kinase resulting in an a release of an ADP and an L-aspartyl-4-phosphate. This compound interacts with a hydrogen ion through an NADPH driven aspartate semialdehyde dehydrogenase resulting in the release of a phosphate, an NADP and a L-aspartate-semialdehyde.The latter compound interacts with a hydrogen ion through a NADPH driven aspartate kinase / homoserine dehydrogenase resulting in the release of an NADP and a L-homoserine. L-homoserine is phosphorylated through an ATP driven homoserine kinase resulting in the release of an ADP, a hydrogen ion and a O-phosphohomoserine. The latter compound then interacts with a water molecule threonine synthase resulting in the release of a phosphate and an L-threonine.